One carbon pool by folate in Yarrowia lipolytica
Subsystem of v4.1.2 (Halion1/dFBA-Y.lipo), a genome-scale metabolic model of Yarrowia lipolytica. It holds 29 reactions and 17 genes.

reaction | equation | compartment | EC | gene rule | PMID
5-formethyltetrahydrofolate cyclo-ligase | 5-formyltetrahydrofolic acid + ATP -> 5,10-methenyl-THF + ADP + phosphate | cytoplasm | 6.3.3.2 | YALI0D01309g | -
methenyltetrahydrofolate cyclohydrolase | 5,10-methenyl-THF + H2O <-> 10-formyl-THF + H+ | cytoplasm | 1.5.1.5, 3.5.4.9, 6.3.4.3 | YALI0E01056g or YALI0F30745g | -
formate-tetrahydrofolate ligase | ATP + formate + THF <-> 10-formyl-THF + ADP + phosphate | cytoplasm | 1.5.1.5, 3.5.4.9, 6.3.4.3 | YALI0E01056g or YALI0F30745g | 10871621, 1916088, 8852837
glycinamide ribotide transformylase | 10-formyl-THF + 5-phospho-ribosyl-glycineamide -> 5'-phosphoribosyl-N-formylglycineamide + H+ + THF | cytoplasm | 2.1.2.2 | YALI0D03069g | -
glycine hydroxymethyltransferase | L-serine + THF <-> 5,10-methylenetetrahydrofolate + H2O + L-glycine | cytoplasm | 2.1.2.1 | YALI0D22484g or YALI0E16346g | 8852837
5,10-methylenetetrahydrofolate reductase (NADPH) | 5,10-methylenetetrahydrofolate + 2 H+ + NADPH -> 5-methyltetrahydrofolate + NADP(+) | cytoplasm | 1.5.1.20 | YALI0B00572g or YALI0B14465g | 21623372
methylenetetrahydrofolate dehydrogenase (NADP) | 5,10-methylenetetrahydrofolate + NADP(+) <-> 5,10-methenyl-THF + NADPH | cytoplasm | 1.5.1.5, 3.5.4.9, 6.3.4.3 | YALI0E01056g or YALI0F30745g | -
empty | 5,10-methenyl-THF + 5-phospho-ribosyl-glycineamide + H2O -> 5'-phosphoribosyl-N-formylglycineamide + 2 H+ + THF | cytoplasm | 2.1.2.2 | YALI0D03069g | -
phosphoribosylaminoimidazolecarboxamide formyltransferase | 10-formyl-THF + AICAR <-> phosphoribosyl-formamido-carboxamide + THF | cytoplasm | 2.1.2.3, 3.5.4.10 | YALI0D24409g | -
inosine monophosphate cyclohydrolase | phosphoribosyl-formamido-carboxamide <-> H2O + IMP | cytoplasm | 2.1.2.3, 3.5.4.10 | YALI0D24409g | -
dihydrofolate:NADP+ oxidoreductase | dihydrofolic acid + NADP(+) -> H+ + NADPH + THF | cytoplasm | 1.5.1.3 | YALI0C12771g | -
methylenetetrahydrofolate dehydrogenase (NAD) | 5,10-methylenetetrahydrofolate + NAD -> 5,10-methenyl-THF + NADH | cytoplasm | 1.5.1.15 | YALI0B12078g | -
thymidylate synthase | 5,10-methylenetetrahydrofolate + dUMP -> dihydrofolic acid + dTMP | cytoplasm | 2.1.1.45 | YALI0C10901g | -
dihydrofolate reductase | dihydrofolic acid + H+ + NADPH -> NADP(+) + THF | cytoplasm | 1.5.1.3 | YALI0C12771g | -
dihydrofolate reductase | dihydrofolic acid + H+ + NADPH -> NADP(+) + THF | mitochondrion | 1.5.1.3 | YALI0C12771g | -
methylenetetrahydrofolate dehydrogenase (NADP) | 5,10-methylenetetrahydrofolate + NADP(+) <-> 5,10-methenyl-THF + NADPH | mitochondrion | 1.5.1.5, 3.5.4.9, 6.3.4.3 | YALI0E01056g or YALI0F30745g | 10871621, 1916088, 8852837
methenyltetrahydrifikate cyclohydrolase | 5,10-methenyl-THF + H2O <-> 10-formyl-THF + H+ | mitochondrion | 1.5.1.5, 3.5.4.9, 6.3.4.3 | YALI0E01056g or YALI0F30745g | -
formate-tetrahydrofolate ligase | ATP + THF + formate <-> 10-formyl-THF + ADP + phosphate | mitochondrion | 1.5.1.5, 3.5.4.9, 6.3.4.3 | YALI0E01056g or YALI0F30745g | 10871621, 1916088, 8852837
methionyl-tRNA formyltransferase | 10-formyl-THF + Met-tRNA(Met) -> fMet-tRNA(fMet) + H+ + THF | mitochondrion | 2.1.2.9 | YALI0F06820g | -
glycine cleavage system | L-glycine + NAD + THF -> 5,10-methylenetetrahydrofolate + ammonium + carbon dioxide + NADH | mitochondrion | 1.4.4.2, 1.8.1.4, 2.1.2.10 | YALI0E00242g and YALI0F02849g and YALI0D20768g and YALI0A09856g | -
glycine hydroxymethyltransferase | L-serine + THF <-> 5,10-methylenetetrahydrofolate + H2O + L-glycine | mitochondrion | 2.1.2.1 | YALI0D22484g or YALI0E16346g | 22672422, 8852837
glycine-cleavage complex (lipoamide) | H+ + L-glycine + lipoamide -> carbon dioxide + S(8)-aminomethyldihydrolipoamide | mitochondrion | 1.4.4.2, 1.8.1.4, 2.1.2.10 | YALI0E00242g and YALI0F02849g and YALI0D20768g and YALI0A09856g | -
glycine-cleavage system (lipoamide) | S(8)-aminomethyldihydrolipoamide + THF -> 5,10-methylenetetrahydrofolate + ammonium + dihydrolipoamide | mitochondrion | 1.4.4.2, 1.8.1.4, 2.1.2.10 | YALI0E00242g and YALI0F02849g and YALI0D20768g and YALI0A09856g | -
glycine-cleavage complex (lipoamide) | dihydrolipoamide + NAD -> H+ + lipoamide + NADH | mitochondrion | 1.2.4.2, 1.4.4.2, 1.8.1.4, 2.1.2.10, 2.3.1.61 | YALI0E00242g and YALI0F02849g and YALI0D20768g and YALI0A09856g | -
glycine-cleavage complex (lipoylprotein) | H+ + L-glycine + lipoylprotein -> carbon dioxide + S(8)-aminomethyldihydrolipoylprotein | mitochondrion | 1.4.4.2, 1.8.1.4, 2.1.2.10 | YALI0E00242g and YALI0F02849g and YALI0D20768g and YALI0A09856g | -
glycine-cleavage complex (lipoylprotein) | S(8)-aminomethyldihydrolipoylprotein + THF -> 5,10-methylenetetrahydrofolate + ammonium + dihydrolipoylprotein | mitochondrion | 1.4.4.2, 1.8.1.4, 2.1.2.10 | YALI0E00242g and YALI0F02849g and YALI0D20768g and YALI0A09856g | -
glycine-cleavage complex (lipoylprotein) | dihydrolipoylprotein + NAD -> H+ + lipoylprotein + NADH | mitochondrion | 1.4.4.2, 1.8.1.4, 2.1.2.10 | YALI0E00242g and YALI0F02849g and YALI0D20768g and YALI0A09856g | -
tetrahydrofolate aminomethyltransferase | 5,10-methenyl-THF + H2O -> 5-formyltetrahydrofolic acid + H+ | mitochondrion | 1.4.4.2, 1.8.1.4, 2.1.2.10 | YALI0E00242g and YALI0F02849g and YALI0D20768g and YALI0A09856g | -
dihydrofolate:NADP+ oxidoreductase | dihydrofolic acid + NADP(+) -> H+ + NADPH + THF | mitochondrion | 1.5.1.3 | YALI0C12771g | -